Pathway: Metabolic pathways - Sorex fumeus (smoky shrew) (part 8 of 14)
KEGG pathway sfum01100
Organism: Sorex fumeus (smoky shrew) (Eukaryotes > Animals > Mammals > Eulipotyphla)
Derived from the reference map by orthology, which does not show that the pathway is active here.

Further reactions
* (S)-Methylmalonate semialdehyde <=> Propanoyl-CoA. (S)-Methylmalonate semialdehyde + CoA + NAD+ <=> Propanoyl-CoA + CO2 + NADH + H+ (R00935, EC 1.2.1.27). Catalysed by malonate-semialdehyde dehydrogenase (acetylating) / methylmalonate-semialdehyde dehydrogenase: ALDH6A1.
* (S)-Methylmalonate semialdehyde <=> Methylmalonate. (S)-Methylmalonate semialdehyde + NAD+ + H2O <=> Methylmalonate + NADH + H+ (R03869, EC 1.2.1.3). Catalysed by aldehyde dehydrogenase (NAD+): ALDH2, ALDH1B1, ALDH16A1, ALDH3A2; aldehyde dehydrogenase family 9 member A1: ALDH9A1; aldehyde dehydrogenase family 7 member A1: ALDH7A1.
* (S)-Methylmalonate semialdehyde <=> Methylmalonate. Methylmalonate + Hydrogen peroxide <=> (S)-Methylmalonate semialdehyde + Oxygen + H2O (R03871, EC 1.2.3.1). Catalysed by aldehyde oxidase: 130021015, 130021016, AOX1.
* (S)-Methylmalonate semialdehyde <=> L-3-Aminoisobutanoate. L-3-Aminoisobutanoate + 2-Oxoglutarate <=> (S)-Methylmalonate semialdehyde + L-Glutamate (R04188, EC 2.6.1.22). Catalysed by 4-aminobutyrate aminotransferase / (S)-3-amino-2-methylpropionate transaminase: ABAT.
* 2-Methylpropanoyl-CoA <=> [Dihydrolipoyllysine-residue (2-methylpropanoyl)transferase] S-(2-methylpropanoyl)dihydrolipoyllysine. 2-Methylpropanoyl-CoA + Enzyme N6-(dihydrolipoyl)lysine <=> CoA + [Dihydrolipoyllysine-residue (2-methylpropanoyl)transferase] S-(2-methylpropanoyl)dihydrolipoyllysine (R02662, EC 2.3.1.168). Catalysed by 2-oxoisovalerate dehydrogenase E2 component (dihydrolipoyl transacylase): DBT.
* (9Z,12Z,15Z)-Octadecatrienoic acid <=> Phosphatidylcholine. Phosphatidylcholine + H2O <=> 1-Acyl-sn-glycero-3-phosphocholine + (9Z,12Z,15Z)-Octadecatrienoic acid (R07859, EC 3.1.1.4). Catalysed by secretory phospholipase A2: PLA2G12B (130022588), PLA2G3 (130025773), PLA2G12A (130026141), 130031019, 130031463, PLA2G2E (130031564), 130031565, PLA2G2F (130031567), 130031877, PLA2G5 (130031878), PLA2G2C (130032067), PLA2G2D (130032079), 130039170, 130039193, 130039195; cytosolic phospholipase A2: PLA2G4A (130015876), PLA2G4B (130041731), PLA2G4D (130041733), PLA2G4F (130041736), PLA2G4E (130041975); calcium-independent phospholipase A2: PLA2G6 (130044907); HRAS-like suppressor 3: 130039688, 130039812, 130039813, 130039814, 130039815.
* Phosphatidylcholine <=> Phosphatidate. Phosphatidylcholine + H2O <=> Phosphatidate + Choline (R01310, EC 3.1.4.4). Catalysed by phospholipase D1/2: PLD1 (130020064), PLD2 (130024264); phospholipase D3/4: PLD4 (130023215), PLD3 (130043397).
* Phosphatidylcholine <=> Phosphatidylserine. Phosphatidylcholine + L-Serine <=> Phosphatidylserine + Choline (R07377). Catalysed by phosphatidylserine synthase 1: PTDSS1 (130033303).
* (9Z,12Z,15Z)-Octadecatrienoic acid <=> Phosphatidylcholine. Phosphatidylcholine + H2O <=> 2-Acyl-sn-glycero-3-phosphocholine + (9Z,12Z,15Z)-Octadecatrienoic acid (R07860, EC 3.1.1.32). Catalysed by HRAS-like suppressor 3: 130039688, 130039812, 130039813, 130039814, 130039815.
* Phenylpyruvate <=> 2-Hydroxyphenylacetate. Phenylpyruvate + Oxygen <=> 2-Hydroxyphenylacetate + CO2 (R01372, EC 1.13.11.27). Catalysed by 4-hydroxyphenylpyruvate dioxygenase: HPD.
* Phenylpyruvate <=> 2-Hydroxy-3-phenylpropenoate (R01378, EC 5.3.2.1). Catalysed by phenylpyruvate tautomerase: MIF (130029740), 130035152.
* L-Phenylalanine <=> Phenylpyruvate. L-Phenylalanine + H2O + Oxygen <=> Phenylpyruvate + Ammonia + Hydrogen peroxide (R00689, EC 1.4.3.2). Catalysed by L-amino-acid oxidase: IL4I1.
* Phenylacetic acid <=> Phenylacetaldehyde. Phenylacetaldehyde + NAD+ + H2O <=> Phenylacetic acid + NADH + H+ (R02536, EC 1.2.1.5). Catalysed by aldehyde dehydrogenase (NAD(P)+): 130039709, ALDH3B1, ALDH3A1.
* Phenylacetic acid <=> Phenylacetaldehyde. Phenylacetaldehyde + NADP+ + H2O <=> Phenylacetic acid + NADPH + H+ (R02537, EC 1.2.1.5). Catalysed by aldehyde dehydrogenase (NAD(P)+): 130039709, ALDH3B1, ALDH3A1.
* 3-Fumarylpyruvate <=> Fumarate + Pyruvate. 3-Fumarylpyruvate + H2O <=> Fumarate + Pyruvate (R01085, EC 3.7.1.5). Catalysed by acylpyruvate hydrolase: FAHD1 (130042980).
* Gentisate aldehyde <=> 2,5-Dihydroxybenzoate. 2,5-Dihydroxybenzoate + Hydrogen peroxide <=> Gentisate aldehyde + Oxygen + H2O (R02657, EC 1.2.3.1). Catalysed by aldehyde oxidase: 130021015, 130021016, AOX1.
* L-Phenylalanine <=> Phenethylamine. L-Phenylalanine <=> Phenethylamine + CO2 (R00699, EC 4.1.1.28). Catalysed by aromatic-L-amino-acid/L-tryptophan decarboxylase: DDC.
* L-Phenylalanine <=> L-Tyrosine. Tetrahydrobiopterin + L-Phenylalanine + Oxygen <=> Dihydrobiopterin + L-Tyrosine + H2O (R01795, EC 1.14.16.1). Catalysed by phenylalanine-4-hydroxylase: PAH (130026320).
* L-Tyrosine + 3,4-Dihydroxy-L-phenylalanine <=> Dopaquinone. 3,4-Dihydroxy-L-phenylalanine + L-Tyrosine + Oxygen <=> Dopaquinone + 3,4-Dihydroxy-L-phenylalanine + H2O (R02078, EC 1.14.18.1). Catalysed by tyrosinase: TYR.
* 3-(4-Hydroxyphenyl)pyruvate <=> 2-Hydroxy-3-(4-hydroxyphenyl)propenoate (R03342, EC 5.3.2.1). Catalysed by phenylpyruvate tautomerase: MIF, 130035152.
* 4-Hydroxyphenylacetaldehyde <=> 4-Hydroxyphenylacetate. 4-Hydroxyphenylacetaldehyde + NAD+ + H2O <=> 4-Hydroxyphenylacetate + NADH + H+ (R02695, EC 1.2.1.5). Catalysed by aldehyde dehydrogenase (NAD(P)+): 130039709, ALDH3B1, ALDH3A1.
* 4-Hydroxyphenylacetaldehyde <=> 4-Hydroxyphenylacetate. 4-Hydroxyphenylacetaldehyde + NADP+ + H2O <=> 4-Hydroxyphenylacetate + NADPH + H+ (R02697, EC 1.2.1.5). Catalysed by aldehyde dehydrogenase (NAD(P)+): 130039709, ALDH3B1, ALDH3A1.
* Mandelonitrile <=> Prunasin. Prunasin + H2O <=> Mandelonitrile + D-Glucose (R02558, EC 3.2.1.21). Catalysed by beta-glucosidase: 130034010.
* Prunasin <=> Amygdalin. Prunasin + D-Glucose <=> Amygdalin + H2O (R02985, EC 3.2.1.21). Catalysed by beta-glucosidase: 130034010.
* Quercetin <=> Isoquercitrin. Isoquercitrin + H2O <=> Quercetin + beta-D-Glucose (R13065, EC 3.2.1.21). Catalysed by beta-glucosidase: 130034010.
* 4-Coumaryl alcohol <=> p-Hydroxyphenyl lignin (R04007, EC 1.11.1.7). Catalysed by peroxiredoxin 6: PRDX6 (130016651), 130020555.
* Coniferyl alcohol <=> Guaiacyl lignin (R02596, EC 1.11.1.7). Catalysed by peroxiredoxin 6: PRDX6, 130020555.
* Sinapyl alcohol <=> Syringyl lignin (R03919, EC 1.11.1.7). Catalysed by peroxiredoxin 6: PRDX6, 130020555.
* cis-Aconitate <=> Itaconate. cis-Aconitate <=> Itaconate + CO2 (R02243, EC 4.1.1.6). Catalysed by aconitate decarboxylase: ACOD1 (130019360).
* Citrate <=> beta-Citryl-L-glutamate. ATP + Citrate + L-Glutamate <=> ADP + Orthophosphate + beta-Citryl-L-glutamate (R10677, EC 6.3.1.17). Catalysed by beta-citrylglutamate/N-acetylaspartylglutamate synthase: RIMKLB (130042509).
* 3-Phospho-D-glyceroyl phosphate <=> 2,3-Bisphospho-D-glycerate (R01662, EC 5.4.2.4). Catalysed by bisphosphoglycerate/phosphoglycerate mutase: BPGM.
* 2,3-Bisphospho-D-glycerate <=> 3-Phospho-D-glycerate. 2,3-Bisphospho-D-glycerate + Protein histidine <=> 3-Phospho-D-glycerate + Protein N(tau)-phospho-L-histidine (R01516, EC 5.4.2.11). Catalysed by bisphosphoglycerate/phosphoglycerate mutase: BPGM.
* 2,3-Bisphospho-D-glycerate <=> 2-Phospho-D-glycerate. 2,3-Bisphospho-D-glycerate + H2O <=> 2-Phospho-D-glycerate + Orthophosphate (R09532, EC 3.1.3.80). Catalysed by multiple inositol-polyphosphate phosphatase / 2,3-bisphosphoglycerate 3-phosphatase: MINPP1 (130029509).
* D-Ribulose 5-phosphate <=> D-Ribulose. ATP + D-Ribulose <=> ADP + D-Ribulose 5-phosphate (R01526, EC 2.7.1.47). Catalysed by D-ribulokinase: FGGY (130031041).
* GTP <=> GMP. GTP + H2O <=> GMP + Diphosphate (R00426, EC 3.6.1.9). Catalysed by ectonucleotide pyrophosphatase/phosphodiesterase family member 1/3: ENPP1, ENPP3.
* GMP <=> GDP. GDP + H2O <=> GMP + Orthophosphate (R00328, EC 3.6.1.5, 3.6.1.6). Catalysed by apyrase: ENTPD1, ENTPD3, ENTPD8; ectonucleoside triphosphate diphosphohydrolase 5/6: ENTPD5 (130041501), ENTPD6 (130045280); soluble calcium-activated nucleotidase 1: CANT1 (130024945); ectonucleoside triphosphate diphosphohydrolase 4: ENTPD4 (130028342).
* GDP <=> GTP. GTP + H2O <=> GDP + Orthophosphate (R00335, EC 3.6.1.5). Catalysed by apyrase: ENTPD1, ENTPD3, ENTPD8.
* Guanosine 3'-diphosphate 5'-triphosphate <=> Guanosine 3',5'-bis(diphosphate). Guanosine 3'-diphosphate 5'-triphosphate + H2O <=> Guanosine 3',5'-bis(diphosphate) + Orthophosphate (R03409, EC 3.6.1.11). Catalysed by exopolyphosphatase: PRUNE1 (130019003).
* Guanosine 3',5'-bis(diphosphate) <=> GDP. Guanosine 3',5'-bis(diphosphate) + H2O <=> GDP + Diphosphate (R00336, EC 3.1.7.2). Catalysed by guanosine-3',5'-bis(diphosphate) 3'-pyrophosphohydrolase: HDDC3 (130032954).
* GDP <=> GTP. GTP + Pyruvate <=> GDP + Phosphoenolpyruvate (R00430, EC 2.7.1.40). Catalysed by pyruvate kinase: PKM; pyruvate kinase isozymes R/L: PKLR.
* GTP <=> 3',5'-Cyclic GMP. GTP <=> 3',5'-Cyclic GMP + Diphosphate (R00434, EC 4.6.1.1, 4.6.1.2). Catalysed by adenylate cyclase 1: 130017598; adenylate cyclase 2: ADCY2 (130018356); adenylate cyclase 3: ADCY3 (130031339); adenylate cyclase 4: ADCY4 (130041522); adenylate cyclase 5: ADCY5 (130034999); adenylate cyclase 6: ADCY6 (130029208); adenylate cyclase 7: ADCY7 (130043807); adenylate cyclase 8: ADCY8 (130037605); adenylate cyclase 9: ADCY9 (130042783); adenylate cyclase 10: ADCY10 (130017819); guanylate cyclase soluble subunit alpha: GUCY1A2 (130024469), GUCY1A1 (130028304); guanylate cyclase soluble subunit beta: GUCY1B1 (130028320), 130040725; heat-stable enterotoxin receptor: GUCY2C (130042419); guanylate cyclase 2D/E: GUCY2D (130024162), 130025501; atrial natriuretic peptide receptor 1: NPR1 (130032148); atrial natriuretic peptide receptor 2: NPR2 (130026321); guanylate cyclase 2G: 130029433.
* 3',5'-Cyclic GMP <=> GMP. 3',5'-Cyclic GMP + H2O <=> GMP (R01234, EC 3.1.4.17, 3.1.4.35). Catalysed by rod cGMP-specific 3',5'-cyclic phosphodiesterase subunit alpha: PDE6A (130032923); cGMP-inhibited 3',5'-cyclic phosphodiesterase B: PDE3B (130025044); dual 3',5'-cyclic-AMP and -GMP phosphodiesterase 11: PDE11A (130019662); calcium/calmodulin-dependent 3',5'-cyclic nucleotide phosphodiesterase: PDE1A (130019609), PDE1C (130027325), PDE1B (130029356); rod cGMP-specific 3',5'-cyclic phosphodiesterase subunit beta: PDE6B (130030490); cone cGMP-specific 3',5'-cyclic phosphodiesterase subunit alpha': PDE6C (130038568); retinal rod rhodopsin-sensitive cGMP 3',5'-cyclic phosphodiesterase subunit delta: PDE6D (130030409); retinal rod rhodopsin-sensitive cGMP 3',5'-cyclic phosphodiesterase subunit gamma: PDE6G (130024962); retinal cone rhodopsin-sensitive cGMP 3',5'-cyclic phosphodiesterase subunit gamma: PDE6H (130042464); high affinity cGMP-specific 3',5'-cyclic phosphodiesterase 9: PDE9A (130028616); cGMP-specific 3',5'-cyclic phosphodiesterase: PDE5A (130026185); cGMP-dependent 3',5'-cyclic phosphodiesterase: PDE2A (130025091); cAMP and cAMP-inhibited cGMP 3',5'-cyclic phosphodiesterase 10: PDE10A (130034679); cGMP-inhibited 3',5'-cyclic phosphodiesterase A: PDE3A (130042412).
* Guanine <=> GMP. GMP + Diphosphate <=> Guanine + 5-Phospho-alpha-D-ribose 1-diphosphate (R01229, EC 2.4.2.8). Catalysed by hypoxanthine phosphoribosyltransferase: HPRT1 (130038300).
* Xanthine <=> Xanthosine 5'-phosphate. Xanthosine 5'-phosphate + Diphosphate <=> Xanthine + 5-Phospho-alpha-D-ribose 1-diphosphate (R02142, EC 2.4.2.8). Catalysed by hypoxanthine phosphoribosyltransferase: HPRT1.
* Xanthosine 5'-phosphate <=> Xanthosine. Xanthosine 5'-phosphate + H2O <=> Xanthosine + Orthophosphate (R02719, EC 3.1.3.5). Catalysed by 5'-nucleotidase: NT5C2, NT5C1A, NT5C1B, NT5M, NT5C; 5'-nucleotidase: NT5E.
* Xanthosine <=> Xanthine. Xanthosine + Orthophosphate <=> Xanthine + alpha-D-Ribose 1-phosphate (R02297, EC 2.4.2.1). Catalysed by purine-nucleoside phosphorylase: PNP.
* 1-Methylxanthine <=> 1,7-Dimethylxanthine. 1,7-Dimethylxanthine <=> 1-Methylxanthine (R07943, EC 1.14.14.1). Catalysed by cytochrome P450 family 1 subfamily A2: 130036863.
* 1,7-Dimethylxanthine <=> 1,7-Dimethyluric acid (R07945, EC 1.14.14.1). Catalysed by cytochrome P450 family 1 subfamily A2: 130036863.
* 1,7-Dimethylxanthine <=> 1,7-Dimethyluric acid. 1,7-Dimethylxanthine + Oxygen + H2O <=> 1,7-Dimethyluric acid + Hydrogen peroxide (R07977, EC 1.17.3.2). Catalysed by xanthine dehydrogenase/oxidase: XDH.
* dGTP <=> dGMP. dGTP + H2O <=> dGMP + Diphosphate (R01855, EC 3.6.1.-). Catalysed by XTP/dITP diphosphohydrolase: ITPA (130030492).
* Deoxyguanosine <=> dGMP. ATP + Deoxyguanosine <=> ADP + dGMP (R01967, EC 2.7.1.113). Catalysed by deoxycitidine/deoxyadenosine/deoxyguanosine kinase: DCK (130020762); deoxyguanosine kinase: DGUOK (130033872).
* Deoxyguanosine <=> dGMP. dGMP + H2O <=> Deoxyguanosine + Orthophosphate (R01968, EC 3.1.3.5, 3.1.3.89). Catalysed by 5'-nucleotidase: NT5C2, NT5C1A, NT5C1B, NT5M, NT5C; 5'-deoxynucleotidase: HDDC2 (130034614); 5'-nucleotidase: NT5E.
* Deoxyguanosine <=> Guanine. Deoxyguanosine + Orthophosphate <=> Guanine + 2-Deoxy-D-ribose 1-phosphate (R01969, EC 2.4.2.1). Catalysed by purine-nucleoside phosphorylase: PNP.
* Dihydrofolate <=> Folate. Dihydrofolate + NAD+ <=> Folate + NADH + H+ (R02235, EC 1.5.1.3). Catalysed by dihydrofolate reductase: DHFR.
* Folate <=> Tetrahydrofolate. Tetrahydrofolate + 2 NAD+ <=> Folate + 2 NADH + 2 H+ (R00937, EC 1.5.1.3). Catalysed by dihydrofolate reductase: DHFR.
* Tetrahydrofolate <=> 10-Formyltetrahydrofolate. 10-Formyltetrahydrofolate + NADP+ + H2O <=> Tetrahydrofolate + CO2 + NADPH + H+ (R00941, EC 1.5.1.6). Catalysed by formyltetrahydrofolate dehydrogenase: ALDH1L2 (130026179), ALDH1L1 (130037261).
* 5,10-Methylenetetrahydrofolate <=> 5-Methyltetrahydrofolate. 5-Methyltetrahydrofolate + NADP+ <=> 5,10-Methylenetetrahydrofolate + NADPH + H+ (R01224, EC 1.5.1.53). Catalysed by methylenetetrahydrofolate reductase (NADPH): MTHFR (130020331).
* Tetrahydrofolate <=> Folinic acid. Folinic acid + L-Glutamate <=> Tetrahydrofolate + N-Formyl-L-glutamate (R03189, EC 2.1.2.5). Catalysed by glutamate formiminotransferase / formiminotetrahydrofolate cyclodeaminase: FTCD.
* Folinic acid <=> 5,10-Methenyltetrahydrofolate. ATP + Folinic acid + H+ <=> ADP + Orthophosphate + 5,10-Methenyltetrahydrofolate (R02301, EC 6.3.3.2). Catalysed by 5-formyltetrahydrofolate cyclo-ligase: MTHFS (130023821).
* 5,10-Methenyltetrahydrofolate <=> 5-Formiminotetrahydrofolate. 5-Formiminotetrahydrofolate + H+ <=> 5,10-Methenyltetrahydrofolate + Ammonia (R02302, EC 4.3.1.4). Catalysed by glutamate formiminotransferase / formiminotetrahydrofolate cyclodeaminase: FTCD.
* Tetrahydrofolate <=> 10-Formyltetrahydrofolate. L-Methionyl-tRNA + 10-Formyltetrahydrofolate <=> Tetrahydrofolate + N-Formylmethionyl-tRNA (R03940, EC 2.1.2.9). Catalysed by methionyl-tRNA formyltransferase: MTFMT (130035591).
* Tetrahydrofolate <=> 5,10-Methenyltetrahydrofolate. 5'-Phosphoribosylglycinamide + 5,10-Methenyltetrahydrofolate + H2O <=> 5'-Phosphoribosyl-N-formylglycinamide + Tetrahydrofolate (R04326, EC 2.1.2.2). Catalysed by phosphoribosylamine--glycine ligase / phosphoribosylglycinamide formyltransferase / phosphoribosylformylglycinamidine cyclo-ligase: GART.
* Folate <=> Tetrahydrofolate. Tetrahydrofolate + 2 NADP+ <=> Folate + 2 NADPH + 2 H+ (R00940, EC 1.5.1.3). Catalysed by dihydrofolate reductase: DHFR.
* Dihydrofolate <=> Folate. Dihydrofolate + NADP+ <=> Folate + NADPH + H+ (R02236, EC 1.5.1.3). Catalysed by dihydrofolate reductase: DHFR.
* L-Methionine <=> 4-Methylthio-2-oxobutanoic acid. L-Methionine + H2O + Oxygen <=> 4-Methylthio-2-oxobutanoic acid + Ammonia + Hydrogen peroxide (R00648, EC 1.4.3.2). Catalysed by L-amino-acid oxidase: IL4I1.
* Methanethiol <=> Hydrogen sulfide. Methanethiol + Oxygen + H2O <=> Hydrogen sulfide + Formaldehyde + Hydrogen peroxide (R01851, EC 1.8.3.4). Catalysed by methanethiol oxidase: SELENBP1 (130027315).
* Thiosulfate <=> Sulfite. Thiosulfate + Cyanide ion <=> Sulfite + Thiocyanate (R01931, EC 2.8.1.1). Catalysed by thiosulfate/3-mercaptopyruvate sulfurtransferase: TST, MPST.
* ADP <=> AMP. ADP + H2O <=> AMP + Orthophosphate (R00122, EC 3.6.1.5). Catalysed by apyrase: ENTPD1, ENTPD3, ENTPD8.
* AMP <=> Adenosine. ATP + Adenosine <=> ADP + AMP (R00185, EC 2.7.1.20). Catalysed by adenosine kinase: ADK (130022657).
* Adenosine <=> Adenine. Adenosine + Orthophosphate <=> Adenine + alpha-D-Ribose 1-phosphate (R01561, EC 2.4.2.1). Catalysed by purine-nucleoside phosphorylase: PNP; purine-nucleoside/S-methyl-5'-thioadenosine phosphorylase / adenosine deaminase: LACC1.
* AMP <=> Adenine. AMP + Diphosphate <=> Adenine + 5-Phospho-alpha-D-ribose 1-diphosphate (R00190, EC 2.4.2.7). Catalysed by adenine phosphoribosyltransferase: APRT (130043338).
* P1,P4-Bis(5'-adenosyl)tetraphosphate <=> ATP. P1,P4-Bis(5'-adenosyl)tetraphosphate + H2O <=> ATP + AMP (R00184, EC 3.6.1.17). Catalysed by bis(5'-nucleosidyl)-tetraphosphatase: NUDT2 (130026289).
* ATP <=> AMP. ATP + H2O <=> AMP + Diphosphate (R00087, EC 3.6.1.9). Catalysed by ectonucleotide pyrophosphatase/phosphodiesterase family member 1/3: ENPP1, ENPP3.
* ATP <=> 3',5'-Cyclic AMP. ATP <=> 3',5'-Cyclic AMP + Diphosphate (R00089, EC 4.6.1.1). Catalysed by adenylate cyclase 1: 130017598; adenylate cyclase 2: ADCY2; adenylate cyclase 3: ADCY3; adenylate cyclase 4: ADCY4; adenylate cyclase 5: ADCY5; adenylate cyclase 6: ADCY6; adenylate cyclase 7: ADCY7; adenylate cyclase 8: ADCY8; adenylate cyclase 9: ADCY9; adenylate cyclase 10: ADCY10.
* 3',5'-Cyclic AMP <=> AMP. 3',5'-Cyclic AMP + H2O <=> AMP (R00191, EC 3.1.4.17, 3.1.4.53). Catalysed by cAMP-specific phosphodiesterase 4: PDE4D (130021440), PDE4C (130028833), PDE4A (130028987), PDE4B (130030968); cGMP-inhibited 3',5'-cyclic phosphodiesterase B: PDE3B; dual 3',5'-cyclic-AMP and -GMP phosphodiesterase 11: PDE11A; calcium/calmodulin-dependent 3',5'-cyclic nucleotide phosphodiesterase: PDE1A, PDE1C, PDE1B; cGMP-dependent 3',5'-cyclic phosphodiesterase: PDE2A; high affinity cAMP-specific 3',5'-cyclic phosphodiesterase 7: PDE7A (130020207), PDE7B (130034594); high affinity cAMP-specific and IBMX-insensitive 3',5'-cyclic phosphodiesterase 8: PDE8B (130021723), PDE8A (130023451); cAMP and cAMP-inhibited cGMP 3',5'-cyclic phosphodiesterase 10: PDE10A; cGMP-inhibited 3',5'-cyclic phosphodiesterase A: PDE3A.
* dATP <=> dADP. dATP + Pyruvate <=> dADP + Phosphoenolpyruvate (R01138, EC 2.7.1.40). Catalysed by pyruvate kinase: PKM; pyruvate kinase isozymes R/L: PKLR.
* dADP <=> dAMP. ATP + dAMP <=> ADP + dADP (R01547, EC 2.7.4.3). Catalysed by adenylate kinase: AK7, AK1, 130018860, AK4, AK2, AK5, 130040669; adenylate kinase: AK6, 130035903; adenylate/nucleoside-diphosphate kinase: AK9.
* dAMP <=> Deoxyadenosine. dAMP + H2O <=> Deoxyadenosine + Orthophosphate (R02088, EC 3.1.3.5, 3.1.3.89). Catalysed by 5'-nucleotidase: NT5C2, NT5C1A, NT5C1B, NT5M, NT5C; 5'-deoxynucleotidase: HDDC2; 5'-nucleotidase: NT5E.
* Deoxyadenosine <=> Deoxyinosine. Deoxyadenosine + H2O <=> Deoxyinosine + Ammonia (R02556, EC 3.5.4.4). Catalysed by adenosine deaminase: ADA; adenosine deaminase CECR1: ADA2.
* Deoxyadenosine <=> Adenine. Deoxyadenosine + Orthophosphate <=> Adenine + 2-Deoxy-D-ribose 1-phosphate (R02557, EC 2.4.2.1). Catalysed by purine-nucleoside phosphorylase: PNP.
* dAMP <=> Deoxyadenosine. ATP + Deoxyadenosine <=> ADP + dAMP (R02089, EC 2.7.1.76). Catalysed by deoxycitidine/deoxyadenosine/deoxyguanosine kinase: DCK.
* Sulfite <=> Sulfate. Sulfite + Oxygen + H2O <=> Sulfate + Hydrogen peroxide (R00533, EC 1.8.3.1). Catalysed by sulfite oxidase: SUOX (130029156).
* Hydrogen sulfide <=> S-Sulfanylglutathione. Hydrogen sulfide + Glutathione + Quinone <=> S-Sulfanylglutathione + Hydroquinone (R11929, EC 1.8.5.8). Catalysed by eukaryotic sulfide quinone oxidoreductase: SQOR (130043081).
* S-Sulfanylglutathione <=> Sulfite. S-Sulfanylglutathione + Oxygen + H2O <=> Glutathione + Sulfite (R08678, EC 1.13.11.18). Catalysed by sulfur dioxygenase: ETHE1 (130043926).
* Cob(I)yrinate a,c diamide <=> Adenosyl cobyrinate a,c diamide. Cob(I)yrinate a,c diamide + ATP <=> Adenosyl cobyrinate a,c diamide + Triphosphate (R05220, EC 2.5.1.17). Catalysed by cob(I)alamin adenosyltransferase: MMAB.
* 1-(5'-Phosphoribosyl)-5-amino-4-imidazolecarboxamide <=> 5-Amino-4-imidazolecarboxyamide. 1-(5'-Phosphoribosyl)-5-amino-4-imidazolecarboxamide + Diphosphate <=> 5-Amino-4-imidazolecarboxyamide + 5-Phospho-alpha-D-ribose 1-diphosphate (R04378, EC 2.4.2.7). Catalysed by adenine phosphoribosyltransferase: APRT.
* Hypoxanthine <=> Deoxyinosine. Deoxyinosine + Orthophosphate <=> Hypoxanthine + 2-Deoxy-D-ribose 1-phosphate (R02748, EC 2.4.2.1). Catalysed by purine-nucleoside phosphorylase: PNP.
* IMP <=> Hypoxanthine. IMP + Diphosphate <=> Hypoxanthine + 5-Phospho-alpha-D-ribose 1-diphosphate (R01132, EC 2.4.2.8). Catalysed by hypoxanthine phosphoribosyltransferase: HPRT1.
* IMP <=> GMP. IMP + Ammonia + NADP+ <=> GMP + NADPH + H+ (R01134, EC 1.7.1.7). Catalysed by GMP reductase: GMPR (130040411), GMPR2 (130042040).
* Dimethylallyl diphosphate <=> tRNA containing 6-isopentenyladenosine. Dimethylallyl diphosphate + tRNA adenine <=> Diphosphate + tRNA containing 6-isopentenyladenosine (R01122, EC 2.5.1.75). Catalysed by tRNA dimethylallyltransferase: TRIT1 (130031628).
* 3-Methyl-2-oxobutanoic acid <=> [Dihydrolipoyllysine-residue (2-methylpropanoyl)transferase] S-(2-methylpropanoyl)dihydrolipoyllysine. 3-Methyl-2-oxobutanoic acid + Enzyme N6-(lipoyl)lysine <=> [Dihydrolipoyllysine-residue (2-methylpropanoyl)transferase] S-(2-methylpropanoyl)dihydrolipoyllysine + CO2 (R01701, EC 1.2.4.4). Catalysed by 2-oxoisovalerate dehydrogenase E1 component subunit alpha: BCKDHA; 2-oxoisovalerate dehydrogenase E1 component subunit beta: BCKDHB.
* 2-Oxobutanoate <=> 2-(alpha-Hydroxypropyl)thiamine diphosphate. 2-Oxobutanoate + Thiamin diphosphate <=> 2-(alpha-Hydroxypropyl)thiamine diphosphate + CO2 (R10996, EC 1.2.4.4). Catalysed by 2-oxoisovalerate dehydrogenase E1 component subunit alpha: BCKDHA; 2-oxoisovalerate dehydrogenase E1 component subunit beta: BCKDHB.
* 2-(alpha-Hydroxypropyl)thiamine diphosphate <=> Enzyme N6-(S-propyldihydrolipoyl)lysine. 2-(alpha-Hydroxypropyl)thiamine diphosphate + Enzyme N6-(lipoyl)lysine <=> Enzyme N6-(S-propyldihydrolipoyl)lysine + Thiamin diphosphate (R10997, EC 1.2.4.4). Catalysed by 2-oxoisovalerate dehydrogenase E1 component subunit alpha: BCKDHA; 2-oxoisovalerate dehydrogenase E1 component subunit beta: BCKDHB.
* (S)-3-Methyl-2-oxopentanoic acid <=> [Dihydrolipoyllysine-residue (2-methylpropanoyl)transferase] S-(2-methylbutanoyl)dihydrolipoyllysine. (S)-3-Methyl-2-oxopentanoic acid + Enzyme N6-(lipoyl)lysine <=> [Dihydrolipoyllysine-residue (2-methylpropanoyl)transferase] S-(2-methylbutanoyl)dihydrolipoyllysine + CO2 (R04225, EC 1.2.4.4). Catalysed by 2-oxoisovalerate dehydrogenase E1 component subunit alpha: BCKDHA; 2-oxoisovalerate dehydrogenase E1 component subunit beta: BCKDHB.
* (S)-2-Methylbutanoyl-CoA <=> [Dihydrolipoyllysine-residue (2-methylpropanoyl)transferase] S-(2-methylbutanoyl)dihydrolipoyllysine. (S)-2-Methylbutanoyl-CoA + Enzyme N6-(dihydrolipoyl)lysine <=> CoA + [Dihydrolipoyllysine-residue (2-methylpropanoyl)transferase] S-(2-methylbutanoyl)dihydrolipoyllysine (R03174, EC 2.3.1.168). Catalysed by 2-oxoisovalerate dehydrogenase E2 component (dihydrolipoyl transacylase): DBT.
* D-Fructose <=> D-Fructose 6-phosphate. ATP + D-Fructose <=> ADP + D-Fructose 6-phosphate (R00760, EC 2.7.1.1). Catalysed by hexokinase: HK3, HK1, HKDC1, HK2.
* D-Fructose <=> D-Fructose 1-phosphate. ATP + D-Fructose <=> ADP + D-Fructose 1-phosphate (R00866, EC 2.7.1.3). Catalysed by ketohexokinase: KHK (130034505).
* D-Fructose 1-phosphate <=> Glycerone phosphate. D-Fructose 1-phosphate <=> Glycerone phosphate + D-Glyceraldehyde (R02568, EC 4.1.2.13). Catalysed by fructose-bisphosphate aldolase, class I: ALDOB, ALDOC, ALDOA.
* alpha-D-Glucose <=> beta-D-Glucose (R01602, EC 5.1.3.3). Catalysed by aldose 1-epimerase: GALM.
* beta-D-Glucose <=> beta-D-Glucose 6-phosphate. ATP + beta-D-Glucose <=> ADP + beta-D-Glucose 6-phosphate (R01600, EC 2.7.1.1, 2.7.1.2). Catalysed by hexokinase: HK3, HK1, HKDC1, HK2; glucokinase: GCK.
* beta-D-Glucose <=> beta-D-Glucose 6-phosphate. beta-D-Glucose + ADP <=> beta-D-Glucose 6-phosphate + AMP (R09086, EC 2.7.1.147). Catalysed by ADP-dependent glucokinase: ADPGK.
* alpha-D-Glucose <=> Dextrin. Dextrin + H2O <=> D-Glucose + Dextrin (R01791, EC 3.2.1.10, 3.2.1.3). Catalysed by sucrase-isomaltase: SI (130019957); maltase-glucoamylase: 130032398, 130032401, MGAM (130032405).
* alpha-D-Glucose 6-phosphate <=> alpha-D-Glucose. alpha-D-Glucose 6-phosphate + H2O <=> alpha-D-Glucose + Orthophosphate (R01788, EC 3.1.3.9). Catalysed by glucose-6-phosphatase: G6PC2 (130019657), G6PC3 (130035126), G6PC1 (130035894).
* (Man)1 (Ser/Thr)1 <=> (GlcNAc)1 (Man)1 (Ser/Thr)1. UDP-N-acetyl-D-glucosamine + G13027 <=> UDP + G13026 (R07619, EC 2.4.1.-). Catalysed by beta-1,2-N-acetylglucosaminyltransferase: POMGNT1 (130039064).
* (GlcNAc)1 (Man)1 (Ser/Thr)1 <=> (GlcNAc)2 (Man)1 (Ser/Thr)1. UDP-N-acetyl-D-glucosamine + G13026 <=> UDP + G13028 (R07621, EC 2.4.1.-). Catalysed by mannosyl alpha-1,6-glycoprotein beta-1,6-N-acetyl-glucosaminyltransferase, isozyme B: MGAT5B.
* CTP <=> CMP. CTP + H2O <=> CMP + Diphosphate (R00515, EC 3.6.1.9, 3.6.1.-). Catalysed by ectonucleotide pyrophosphatase/phosphodiesterase family member 1/3: ENPP1, ENPP3; putative bifunctional nucleoside triphosphate pyrophosphatase / methyltransferase: ASMTL (130019010).
* CMP <=> Cytidine. CMP + H2O <=> Cytidine + Orthophosphate (R00511, EC 3.1.3.5, 3.1.3.91). Catalysed by 5'-nucleotidase: NT5C2, NT5C1A, NT5C1B, NT5M, NT5C; 5'-nucleotidase: NT5E; 7-methylguanosine nucleotidase: NT5C3A (130027454), NT5C3B (130036210).
* Cytidine <=> Uridine. Cytidine + H2O <=> Uridine + Ammonia (R01878, EC 3.5.4.5). Catalysed by cytidine deaminase: CDA (130032052); cytidine deaminase: CDADC1 (130040936).
* Malonate <=> Malonyl-CoA. ATP + Malonate + CoA <=> AMP + Diphosphate + Malonyl-CoA (R12300, EC 6.2.1.76, 6.2.1.-). Catalysed by malonyl-CoA/methylmalonyl-CoA synthetase: ACSF3.
* CMP <=> Cytidine. ATP + Cytidine <=> ADP + CMP (R00513, EC 2.7.1.48). Catalysed by uridine kinase: UCKL1 (130017358), UCK1 (130018021), UCK2 (130018807).
* CMP <=> Cytidine. UTP + Cytidine <=> UDP + CMP (R00516). Catalysed by uridine kinase: UCKL1, UCK1, UCK2.
* CMP <=> Cytidine. GTP + Cytidine <=> GDP + CMP (R00517, EC 2.7.1.48). Catalysed by uridine kinase: UCKL1, UCK1, UCK2.
* CMP <=> Cytidine. dATP + Cytidine <=> dADP + CMP (R01548). Catalysed by uridine kinase: UCKL1, UCK1, UCK2.
* CMP <=> Cytidine. dGTP + Cytidine <=> dGDP + CMP (R02091). Catalysed by uridine kinase: UCKL1, UCK1, UCK2.
* CMP <=> Cytidine. dCTP + Cytidine <=> dCDP + CMP (R02371). Catalysed by uridine kinase: UCKL1, UCK1, UCK2.
* CMP <=> Cytidine. dUTP + Cytidine <=> dUDP + CMP (R02372). Catalysed by uridine kinase: UCKL1, UCK1, UCK2.
* CTP <=> CDP. CTP + H2O <=> CDP + Orthophosphate (R00569, EC 3.6.1.5). Catalysed by apyrase: ENTPD1, ENTPD3, ENTPD8.
* CDP <=> CMP. ATP + CMP <=> ADP + CDP (R00512, EC 2.7.4.14). Catalysed by UMP-CMP kinase: CMPK1; UMP-CMP kinase 2, mitochondrial: CMPK2.
* CDP <=> CMP. CDP + H2O <=> CMP + Orthophosphate (R00514, EC 3.6.1.5). Catalysed by apyrase: ENTPD1, ENTPD3, ENTPD8.
* dCTP <=> dCMP. dCTP + H2O <=> dCMP + Diphosphate (R01668, EC 3.6.1.12). Catalysed by dCTP diphosphatase: DCTPP1 (130045031).
* UTP <=> UDP. UTP + H2O <=> UDP + Orthophosphate (R00159, EC 3.6.1.5). Catalysed by apyrase: ENTPD1, ENTPD3, ENTPD8.
* dUDP <=> dUMP. ATP + dUMP <=> ADP + dUDP (R02098, EC 2.7.4.9). Catalysed by dTMP kinase: DTYMK.
* dUMP <=> dCMP. dCMP + H2O <=> dUMP + Ammonia (R01663, EC 3.5.4.12). Catalysed by dCMP deaminase: DCTD (130023655).
* L-Lysine + Biotin <=> Biocytin. Biocytin + H2O <=> Biotin + L-Lysine (R01077, EC 3.5.1.12). Catalysed by biotinidase: BTD (130037740).
* D-Proline <=> 1-Pyrroline-2-carboxylate. D-Proline + Oxygen <=> 1-Pyrroline-2-carboxylate + Hydrogen peroxide (R02894, EC 1.4.3.3). Catalysed by D-amino-acid oxidase: DAO.
* Cadaverine <=> 5-Aminopentanal. Cadaverine + H2O + Oxygen <=> 5-Aminopentanal + Ammonia + Hydrogen peroxide (R06740, EC 1.4.3.21). Catalysed by primary-amine oxidase: AOC2 (130035446), AOC3 (130035726).
* (S)-2,3,4,5-Tetrahydropyridine-2-carboxylate <=> L-Pipecolate. L-Pipecolate + Oxygen <=> (S)-2,3,4,5-Tetrahydropyridine-2-carboxylate + Hydrogen peroxide (R02204, EC 1.5.3.7). Catalysed by sarcosine oxidase / L-pipecolate oxidase: 130018556, PIPOX.
* L-Serine <=> D-Serine (R00589, EC 5.1.1.18). Catalysed by serine racemase: SRR (130035935).
* L-Serine <=> Dehydroalanine. L-Serine <=> Dehydroalanine + H2O (R00590, EC 4.3.1.17). Catalysed by L-serine/L-threonine ammonia-lyase: SDSL, SDS.
* L-Serine <=> L-Cysteine. L-Serine + Hydrogen sulfide <=> L-Cysteine + H2O (R00891, EC 4.2.1.22). Catalysed by cystathionine beta-synthase: CBS.
* L-Serine <=> 5,10-Methylenetetrahydromethanopterin. L-Serine + 5,6,7,8-Tetrahydromethanopterin <=> 5,10-Methylenetetrahydromethanopterin + Glycine + H2O (R09099, EC 2.1.2.1). Catalysed by glycine hydroxymethyltransferase: SHMT2, SHMT1.
* Chitin <=> N-Acetyl-D-glucosamine. Chitin + H2O <=> N-Acetyl-D-glucosamine + Chitin (R01206, EC 3.2.1.14). Catalysed by chitinase: CHIA (130031986), 130031988.
* N-Acetyl-D-glucosamine <=> N-Acetyl-D-mannosamine (R01207, EC 5.1.3.8). Catalysed by N-acylglucosamine 2-epimerase: RENBP (130017936).
* Chitin <=> Chitobiose. Chitin + H2O <=> Chitobiose + Chitin (R02334, EC 3.2.1.14). Catalysed by chitinase: CHIA, 130031988.
* Chitobiose <=> N-Acetyl-D-glucosamine. Chitobiose + H2O <=> 2 N-Acetyl-D-glucosamine (R00022, EC 3.2.1.52). Catalysed by hexosaminidase: 130021695, 130021708, HEXA.
* Uroporphyrinogen I <=> Coproporphyrinogen I. Uroporphyrinogen I <=> Coproporphyrinogen I + 4 CO2 (R04972, EC 4.1.1.37). Catalysed by uroporphyrinogen decarboxylase: UROD.
* Heme <=> Biliverdin. Heme + 3 [Reduced NADPH---hemoprotein reductase] + 3 Oxygen <=> Biliverdin + CO + Fe2+ + 3 [Oxidized NADPH---hemoprotein reductase] + 3 H2O (R00311, EC 1.14.14.18). Catalysed by heme oxygenase 1: HMOX1 (130044871); heme oxygenase 2: HMOX2 (130043020).
* Heme <=> Cytochrome c. Cytochrome c <=> Apocytochrome c + Heme (R02480, EC 4.4.1.17). Catalysed by cytochrome c heme-lyase: 130039326.
